Cell wall biosynthesis in Lachnospira multipara ATCC 19207
Subsystem of AGORA 1.03 Lachnospira multipara ATCC 19207, a genome-scale metabolic model of Lachnospira multipara ATCC 19207. It holds 47 reactions and 19 genes.

1. R07384
   CMP + 2 proton + Plasmenylethanolamine ⇌ 1-Alkenyl-2-acylglycerol + CDP-ethanolamine(1-)  (cytosol)
   Genes: g.209041.CDS.1572

2. CDP-glycerol polyglycerophosphate glycerophosphotransferase
   N-Acetyl-beta-D-mannosaminyl-1,4-N-acetyl-D- glucosaminyldiphosphoundecaprenol + 45 CDPglycerol ⇌ 45 CMP + 45 proton + Prenol-45n teichoic acid  (cytosol)
   Genes: unknown gene

3. D-alanine-polyphosphoribitol ligase
   45 D-alanine + 45 ATP + Prenol-45n teichoic acid → 45 AMP + 45 Water + 45 Diphosphate + Prenol-45n teichoic acid-alanine substituted  (cytosol)
   Genes: unknown gene

4. Teichoic acid D-alanine substituted export
   Peptidoglycan polymer (n-1 subunits) + Prenol-45n teichoic acid-alanine substituted ⇌ glycerol teichoic acid (n=45), linked, D-ala substituted + Undecaprenyl phosphate  (cytosol)
   Genes: (g.209041.CDS.2400 or g.209041.CDS.409) and unknown gene

5. UDP-N-acetylglucosamine:undecaprenylphosphate N-acetylglucosamine -1-phosphate transferase
   UDP-N-acetyl-alpha-D-glucosamine(2-) + Undecaprenyl phosphate → UMP + Undecaprenyl diphospho N-acetyl-glucosamine  (cytosol)
   Genes: unknown gene

6. Minor teichoic acid synthesis (n=30)
   Water + 30 UDP-N-acetyl-D-galactosamine(2-) + 30 UDPglucose ⇌ minor teichoic acid (acetylgalactosamine glucose phosphate, n=30) + 30 UDP + 30 UMP  (cytosol)
   Genes: unknown gene

7. phospho-N-acetylmuramoyl-pentapeptide-transferase (gamma-glutamate), EC 2.7.8.13
   UDP-N-acetylmuramoyl-L-alanyl-gamma-D-glutamyl-L-lysyl-D-alanyl-D-alanine + Undecaprenyl phosphate → Undecaprenyl-diphospho-N-acetylmuramoyl-L-alanyl-gamma-D-glutamyl-L-lysyl-D-alanyl-D-alanine + UMP  (cytosol)
   Genes: g.209041.CDS.1572

8. UDP-N-acetylglucosamine-N-acetylmuramyl-(pentapeptide)pyrophosphoryl-undecaprenol N-acetylglucosamine transferase, EC 2.4.1.227
   Undecaprenyl-diphospho-N-acetylmuramoyl-L-alanyl-gamma-D-glutamyl-L-lysyl-D-alanyl-D-alanine + UDP-N-acetyl-alpha-D-glucosamine(2-) → proton + Undecaprenyl-diphospho-N-acetylmuramoyl-(N-acetylglucosamine)-L-alanyl-gamma-D-glutamyl-L-lysyl-D-alanyl-D-alanine + UDP  (cytosol)
   Genes: g.209041.CDS.1544

9. glutamine synthetase (uaaGgla), EC 6.3.1.2, 6.3.5.-
   ATP + Ammonium + Undecaprenyl-diphospho-N-acetylmuramoyl-(N-acetylglucosamine)-L-alanyl-gamma-D-glutamyl-L-lysyl-D-alanyl-D-alanine → ADP + proton + hydrogenphosphate + Undecaprenyl-diphospho-N-acetylmuramoyl-(N-acetylglucosamine)-L-alanyl-D-isoglutaminyl-L-lysyl-D-alanyl-D-alanine  (cytosol)
   Genes: g.209041.CDS.2269

10. phospho-N-acetylmuramoyl-pentapeptide-transferase (meso-2,6-diaminopimelate), EC 2.7.8.13
   Undecaprenyl phosphate + UDP-N-acetylmuramoyl-L-alanyl-D-glutamyl-meso-2,6-diaminopimeloyl-D-alanyl-D-alanine → Undecaprenyl-diphospho-N-acetylmuramoyl-L-alanyl-D-glutamyl-meso-2,6-diaminopimeloyl-D-alanyl-D-alanine + UMP  (cytosol)
   Genes: g.209041.CDS.1572

11. UDP-N-acetylglucosamine-N-acetylmuramyl-(pentapeptide)pyrophosphoryl-undecaprenol N-acetylglucosamine transferase, EC 2.4.1.227
   UDP-N-acetyl-alpha-D-glucosamine(2-) + Undecaprenyl-diphospho-N-acetylmuramoyl-L-alanyl-D-glutamyl-meso-2,6-diaminopimeloyl-D-alanyl-D-alanine → proton + Undecaprenyl-diphospho-N-acetylmuramoyl-(N-acetylglucosamine)-L-ala-D-glu-meso-2,6-diaminopimeloyl-D-ala-D-ala + UDP  (cytosol)
   Genes: g.209041.CDS.1544

12. glutamine synthetase (uaagmda), EC 6.3.1.2
   ATP + Ammonium + Undecaprenyl-diphospho-N-acetylmuramoyl-(N-acetylglucosamine)-L-ala-D-glu-meso-2,6-diaminopimeloyl-D-ala-D-ala → ADP + proton + hydrogenphosphate + Undecaprenyl-diphospho-N-acetylmuramoyl-(N-acetylglucosamine)-L-alanyl-D-glutaminyl-meso-2,6-diaminopimeloyl-D-alanyl-D-alanine  (cytosol)
   Genes: g.209041.CDS.2269

13. Peptidoglycan subunit synthesis
   Peptidoglycan polymer (n-1 subunits) + proton + Undecaprenyl-diphospho-N-acetylmuramoyl-(N-acetylglucosamine)-L-ala-D-glu-meso-2,6-diaminopimeloyl-D-ala-D-ala → Peptidoglycan polymer (n subunits) + carbon dioxide + Undecaprenyl diphosphate  (cytosol)
   Genes: g.209041.CDS.850 or g.209041.CDS.1058

14. undecaprenyl-diphosphatase
   Water + Undecaprenyl diphosphate → proton + hydrogenphosphate + Undecaprenyl phosphate  (cytosol)
   Genes: unknown gene

15. Teichoic acid glucose substituted export
   Peptidoglycan polymer (n-1 subunits) + Prenol-45n teichoic acid-glucose substituted ⇌ glycerol teichoic acid (n=45), linked, glucose substituted + Undecaprenyl phosphate  (cytosol)
   Genes: unknown gene and (g.209041.CDS.409 or g.209041.CDS.2400)

16. Teichoic acid unsubstituted export
   Peptidoglycan polymer (n-1 subunits) + Prenol-45n teichoic acid ⇌ glycerol teichoic acid (n=45), linked, unsubstituted + Undecaprenyl phosphate  (cytosol)
   Genes: (g.209041.CDS.409 or g.209041.CDS.2400) and unknown gene

17. Polyglycerol-phosphate alpha-glucosyltransferase
   Prenol-45n teichoic acid + 45 UDPglucose ⇌ 45 proton + Prenol-45n teichoic acid-glucose substituted + 45 UDP  (cytosol)
   Genes: unknown gene

18. Ethanolamine ammonia-lyase, EC 4.3.1.7
   Ethanolamine → acetaldehyde + Ammonium  (cytosol)
   Genes: g.209041.CDS.2443

19. glucosamine-1-phosphate N-acetyltransferase, EC 2.3.1.157, 2.3.1.4
   Acetyl-CoA + D-Glucosamine 1-phosphate → N-Acetyl-D-glucosamine 1-phosphate + Coenzyme A + proton  (cytosol)
   Genes: g.209041.CDS.333 and unknown gene

20. glutamine synthetase (uaaAgld), EC 6.3.1.2
   ATP + Ammonium + Undecaprenyl-diphospho-N-acetylmuramoyl-(N-acetylglucosamine)-L-alanyl-D-glutamyl-L-lysyl-D-alanyl-D-alanine → ADP + proton + hydrogenphosphate + Undecaprenyl-diphospho-N-acetylmuramoyl-(N-acetylglucosamine)-L-alanyl-D-glutaminyl-L-lysyl-D-alanyl-D-alanine  (cytosol)
   Genes: g.209041.CDS.2269

21. Hexadecanoyl(palmitoyl)-glycerol-3-phosphate O-acyltransferase
   Glycerol 3-phosphate + fa6coa,Iso-C16:0 CoA Isohexadecanoyl-CoA ⇌ 1-hexadecanoyl-sn-glycerol 3-phosphate + Coenzyme A  (cytosol)
   Genes: g.209041.CDS.209 and g.209041.CDS.263

22. isoheptadecanoyl-UDP-glucosyltransferase (monoglucosyl)
   1,2-Diisoheptadecanoyl-sn-glycerol + UDPglucose ⇌ proton + Monoglucosyl-1,2 diisoheptadecanoylglycerol + UDP  (cytosol)
   Genes: unknown gene

23. isoheptadecanoyl-UDP-glucosyltransferase (diglucosyl)
   Monoglucosyl-1,2 diisoheptadecanoylglycerol + UDPglucose ⇌ Diglucosyl-1,2 diisoheptadecanoylglycerol + proton + UDP  (cytosol)
   Genes: unknown gene

24. isoheptadecanoyl-lipoteichoic acid synthesis (n=24), linked, unsubstituted
   24 CDPglycerol + Diglucosyl-1,2 diisoheptadecanoylglycerol ⇌ 24 CMP + 24 proton + Isoheptadecanoyllipoteichoic acid (n=24), linked, unsubstituted  (cytosol)
   Genes: unknown gene

25. Isoheptadecanoyl-lipoteichoic acid synthesis n=24 linked glucose substituted
   Isoheptadecanoyllipoteichoic acid (n=24), linked, unsubstituted + 24 UDPglucose ⇌ 24 proton + Isoheptadecanoyllipoteichoic acid (n=24), linked, glucose substituted + 24 UDP  (cytosol)
   Genes: unknown gene

26. Isoheptadecanoyl-lipoteichoic acid synthesis n=24 unlinked D-alanine substituted
   24 D-alanine + 24 ATP + Isoheptadecanoyllipoteichoic acid (n=24), linked, unsubstituted → 24 AMP + 24 Water + Isoheptadecanoyllipoteichoic acid (n=24), linked, D-alanine substituted + 24 Diphosphate  (cytosol)
   Genes: unknown gene

27. isoheptadecanoyl-lipoteichoic acid synthesis (n=24), linked, N-acetylglucosamine substituted
   Isoheptadecanoyllipoteichoic acid (n=24), linked, unsubstituted + 24 UDP-N-acetyl-alpha-D-glucosamine(2-) ⇌ 24 proton + Isoheptadecanoyllipoteichoic acid (n=24), linked, N-acetyl-D-glucosamine + 24 UDP  (cytosol)
   Genes: unknown gene

28. phosphoglucosamine mutase, EC 5.4.2.10
   D-Glucosamine 1-phosphate ⇌ D-Glucosamine 6-phosphate  (cytosol)
   Genes: g.209041.CDS.755 or g.209041.CDS.616

29. Stearoyl-glycerol-3-phosphate O-acyltransferase
   Glycerol 3-phosphate + Stearoyl-CoA (n-C18:0CoA) → 1-octadecanoyl-sn-glycerol 3-phosphate + Coenzyme A  (cytosol)
   Genes: g.209041.CDS.209 and g.209041.CDS.263

30. Stearoyl-UDP-glucosyltransferase monoglucosyl
   1,2-Diacyl-sn-glycerol (dioctadecanoyl, n-C18:0) + UDPglucose → proton + Monoglucosyl-1,2 distearoylglycerol + UDP  (cytosol)
   Genes: unknown gene

31. Stearoyl-UDP-glucosyltransferase diglucosyl
   Monoglucosyl-1,2 distearoylglycerol + UDPglucose → Diglucosyl-1,2 distearoylglycerol + proton + UDP  (cytosol)
   Genes: unknown gene

32. stearoyl-lipoteichoic acid synthesis (n=24), linked, unsubstituted
   24 CDPglycerol + Diglucosyl-1,2 distearoylglycerol ⇌ 24 CMP + 24 proton + Stearoyllipoteichoic acid (n=24), linked, unsubstituted  (cytosol)
   Genes: unknown gene

33. Stearoyl-lipoteichoic acsd synthesis n=24 linked glucose substituted
   Stearoyllipoteichoic acid (n=24), linked, unsubstituted + 24 UDPglucose ⇌ 24 proton + Stearoyllipoteichoic acid (n=24), linked, glucose substituted + 24 UDP  (cytosol)
   Genes: unknown gene

34. Stearoyl-lipoteichoic acid synthesis n=24 unlinked D-alanine substituted
   24 D-alanine + 24 ATP + Stearoyllipoteichoic acid (n=24), linked, unsubstituted → 24 AMP + 24 Water + 24 Diphosphate + Stearoyllipoteichoic acid (n=24), linked, D-alanine substituted  (cytosol)
   Genes: unknown gene

35. stearoyl-lipoteichoic acid synthesis (n=24), linked, N-acetylglucosamine substituted
   Stearoyllipoteichoic acid (n=24), linked, unsubstituted + 24 UDP-N-acetyl-alpha-D-glucosamine(2-) ⇌ 24 proton + Stearoyllipoteichoic acid (n=24), linked, N-acetyl-D-glucosamine + 24 UDP  (cytosol)
   Genes: unknown gene

36. Tetradecanoyl-CoA(myristoyl)-glycerol-3-phosphate O-acyltransferase
   Glycerol 3-phosphate + Tetradecanoyl-CoA (n-C14:0CoA) ⇌ 1-tetradecanoyl-sn-glycerol 3-phosphate + Coenzyme A  (cytosol)
   Genes: g.209041.CDS.263 and g.209041.CDS.209

37. DTDP-4-Dehydrorhamnose 3, 5-Epimerase, EC 5.1.3.13
   dTDP-4-dehydro-6-deoxy-alpha-D-glucose(2-) → dTDP-4-dehydro-6-deoxy-L-mannose(2-)  (cytosol)
   Genes: g.209041.CDS.1930

38. anteisoheptadecanoyl-lipoteichoic acid synthesis (n=24), linked, unsubstituted
   24 CDPglycerol + Diglucosyl-1,2 dianteisoheptadecanoylglycerol ⇌ Anteisoheptadecanoyllipoteichoic acid (n=24), linked, unsubstituted + 24 CMP + 24 proton  (cytosol)
   Genes: unknown gene

39. Anteisoheptadecanoyl-lipoteichoic acid synthesis n=24 linked glucose substituted
   Anteisoheptadecanoyllipoteichoic acid (n=24), linked, unsubstituted + 24 UDPglucose ⇌ Anteisoheptadecanoyllipoteichoic acid (n=24), linked, glucose substituted + 24 proton + 24 UDP  (cytosol)
   Genes: unknown gene

40. Anteisoheptadecanoyl-lipoteichoic acid synthesis n=24 unlinked D-alanine substituted
   Anteisoheptadecanoyllipoteichoic acid (n=24), linked, unsubstituted + 24 D-alanine + 24 ATP → Anteisoheptadecanoyllipoteichoic acid (n=24), linked, D-alanine substituted + 24 AMP + 24 Water + 24 Diphosphate  (cytosol)
   Genes: unknown gene

41. anteisoheptadecanoyl-lipoteichoic acid synthesis (n=24), linked, N-acetylglucosamine substituted
   Anteisoheptadecanoyllipoteichoic acid (n=24), linked, unsubstituted + 24 UDP-N-acetyl-alpha-D-glucosamine(2-) ⇌ Anteisoheptadecanoyllipoteichoic acid (n=24), linked, N-acetyl-D-glucosamine + 24 proton + 24 UDP  (cytosol)
   Genes: unknown gene

42. UDP-N-acetylenolpyruvoylglucosamine reductase, EC 1.3.1.98
   proton + Nicotinamide adenine dinucleotide phosphate - reduced + UDP-N-acetyl-3-O-(1-carboxyvinyl)-D-glucosamine → Nicotinamide adenine dinucleotide phosphate + UDP-N-acetylmuramate  (cytosol)
   Genes: g.209041.CDS.1872

43. UDP-N-acetylmuramoyl-L-alanine synthetase, EC 6.3.2.8
   L-alanine + ATP + UDP-N-acetylmuramate → ADP + proton + hydrogenphosphate + UDP-N-acetylmuramoyl-L-alanine  (cytosol)
   Genes: g.209041.CDS.1673

44. UDP-N-acetylmuramoyl-L-alanyl-D-glutamate synthetase, EC 6.3.2.9
   ATP + D-Glutamate + UDP-N-acetylmuramoyl-L-alanine → ADP + proton + hydrogenphosphate + UDP-N-acetylmuramoyl-L-alanyl-D-glutamate  (cytosol)
   Genes: g.209041.CDS.1953

45. UDP-N-acetylmuramoyl-L-alanyl-D-glutamyl-meso-2,6-diaminopimelate synthetase, EC 6.3.2.13
   meso-2,6-Diaminoheptanedioate + ATP + UDP-N-acetylmuramoyl-L-alanyl-D-glutamate → ADP + proton + hydrogenphosphate + UDP-N-acetylmuramoyl-L-alanyl-D-gamma-glutamyl-meso-2,6-diaminopimelate  (cytosol)
   Genes: g.209041.CDS.2103

46. UDP-N-acetylmuramoyl-L-alanyl-D-glutamyl-meso-2,6-diaminopimeloyl-D-alanyl-D-alanine synthetase, EC 6.3.2.10
   D-Alanyl-D-alanine + ATP + UDP-N-acetylmuramoyl-L-alanyl-D-gamma-glutamyl-meso-2,6-diaminopimelate → ADP + proton + hydrogenphosphate + UDP-N-acetylmuramoyl-L-alanyl-D-glutamyl-meso-2,6-diaminopimeloyl-D-alanyl-D-alanine  (cytosol)
   Genes: g.209041.CDS.1452

47. Undecaprenyl diphosphate synthase, EC 2.5.1, 2.5.1.31, 2.5.1.
   Farnesyl diphosphate + 8 Isopentenyl diphosphate → 8 Diphosphate + Undecaprenyl diphosphate  (cytosol)
   Genes: unknown gene